One subsystem of AGORA2 Staphylococcus aureus M0367, a genome-scale metabolic model of Staphylococcus aureus M0367, version 2.01: 3 reactions and 1 gene.

1. salicylate,NADH:oxygen oxidoreductase, EC 1.14.13.1
   4-Hydroxymethylsalicylate + 2 H+ + NADH + O2 → 4-Hydroxymethylcatechol + CO2 + H2O + NAD+  (cytosol)
   Genes: UI1_RS06290
   MetaNetX MNXR74932

2. salicylate,NADH:oxygen oxidoreductase, EC 1.14.13.1
   2 H+ + m-Cresotic acid + NADH + O2 → 4-Methylcatechol + CO2 + H2O + NAD+  (cytosol)
   Genes: UI1_RS06290
   MetaNetX MNXR60327

3. salicylate,NADH:oxygen oxidoreductase, EC 1.14.13.1
   3-Methylsalicylate + 2 H+ + NADH + O2 → 3-Methylcatechol + CO2 + H2O + NAD+  (cytosol)
   Genes: UI1_RS06290
   MetaNetX MNXR60320

Subsystem: Naphthalene degradation